One subsystem of AGORA2 Escherichia coli O104 H4 str LB226692, a genome-scale metabolic model of Escherichia coli O104 H4 str LB226692, version 2.01: 18 reactions and 29 genes.

1. Formate Dehydrogenase, EC 1.2.1.2
   Formate + NAD+ → CO2 + NADH  (cytosol)
   Genes: Escherichia_coli_O104_H4_str_LB226692__.RAST.CDS.4167 or (Escherichia_coli_O104_H4_str_LB226692__.RAST.CDS.4170 or Escherichia_coli_O104_H4_str_LB226692__.RAST.CDS.4169) or Escherichia_coli_O104_H4_str_LB226692__.RAST.CDS.4168 or Escherichia_coli_O104_H4_str_LB226692__.RAST.CDS.4141 or (Escherichia_coli_O104_H4_str_LB226692__.RAST.CDS.1251 or Escherichia_coli_O104_H4_str_LB226692__.RAST.CDS.1250) or Escherichia_coli_O104_H4_str_LB226692__.RAST.CDS.1253 or Escherichia_coli_O104_H4_str_LB226692__.RAST.CDS.1252 or Escherichia_coli_O104_H4_str_LB226692__.RAST.CDS.1248

2. Glycolaldehyde dehydrogenase, EC 1.2.1.21
   glycolaldehyde + H2O + NAD+ ⇌ glycolate + 2 H+ + NADH  (cytosol)
   Genes: Escherichia_coli_O104_H4_str_LB226692__.RAST.CDS.4230

3. Glycolate oxidase, EC 1.1.3.15
   glycolate + O2 → glyoxylate + Hydrogen peroxide  (cytosol)
   Genes: unknown gene and Escherichia_coli_O104_H4_str_LB226692__.RAST.CDS.2293

4. glyoxalate carboligase, EC 4.1.1.47
   2 glyoxylate + H+ → 2-Hydroxy-3-oxopropanoate + CO2  (cytosol)
   Genes: Escherichia_coli_O104_H4_str_LB226692__.RAST.CDS.108

5. hydroxypyruvate isomerase, EC 5.3.1.22
   3-hydroxypyruvate ⇌ 2-Hydroxy-3-oxopropanoate  (cytosol)
   Genes: Escherichia_coli_O104_H4_str_LB226692__.RAST.CDS.107 or Escherichia_coli_O104_H4_str_LB226692__.RAST.CDS.2673

6. tartronate semialdehyde reductase irreversible
   2-Hydroxy-3-oxopropanoate + H+ + NADH → D-glycerate + NAD+  (cytosol)
   Genes: Escherichia_coli_O104_H4_str_LB226692__.RAST.CDS.2141 or Escherichia_coli_O104_H4_str_LB226692__.RAST.CDS.106

7. tartronate semialdehyde reductase, NADP, EC 1.1.1.60
   2-Hydroxy-3-oxopropanoate + H+ + NADPH ⇌ D-glycerate + NADP+  (cytosol)
   Genes: Escherichia_coli_O104_H4_str_LB226692__.RAST.CDS.2141 or Escherichia_coli_O104_H4_str_LB226692__.RAST.CDS.106

8. Glyoxylate Oxidase
   glyoxylate + H2O + NAD+ → 2 H+ + NADH + oxalate(2-)  (cytosol)
   Genes: Escherichia_coli_O104_H4_str_LB226692__.RAST.CDS.1546 or Escherichia_coli_O104_H4_str_LB226692__.RAST.CDS.1550

9. Glyoxylate synthase, reversible, EC 2.3.3.9
   CoA + H+ + L-malate ⇌ Acetyl-CoA + glyoxylate + H2O  (cytosol)
   Genes: 1040638.5.3425_45.peg or 1040638.5.4585_44.peg or 1040638.5.4586_44.peg

10. Glycolate oxidase, EC 1.1.3.15
   glycolate + Ubiquinone-8 → glyoxylate + Ubiquinol-8  (cytosol)
   Genes: Escherichia_coli_O104_H4_str_LB226692__.RAST.CDS.2294 and Escherichia_coli_O104_H4_str_LB226692__.RAST.CDS.2293 and Escherichia_coli_O104_H4_str_LB226692__.RAST.CDS.2295

11. Glycolate oxidase, EC 1.1.3.15
   glycolate + Menaquinone 8 → glyoxylate + Menaquinol 8  (cytosol)
   Genes: Escherichia_coli_O104_H4_str_LB226692__.RAST.CDS.2293 and Escherichia_coli_O104_H4_str_LB226692__.RAST.CDS.2295 and Escherichia_coli_O104_H4_str_LB226692__.RAST.CDS.2294

12. Glycolate oxidase, EC 1.1.3.15
   2-Demethylmenaquinone 8 + glycolate → 2-Demethylmenaquinol 8 + glyoxylate  (cytosol)
   Genes: Escherichia_coli_O104_H4_str_LB226692__.RAST.CDS.2294 and Escherichia_coli_O104_H4_str_LB226692__.RAST.CDS.2295 and Escherichia_coli_O104_H4_str_LB226692__.RAST.CDS.2293

13. lacaldehyde reductase (S-propane-1,2-diol forming), EC 1.1.1.77
   H+ + (S)-lactaldehyde + NADH ⇌ (S)-propane-1,2-diol + NAD+  (cytosol)
   Genes: Escherichia_coli_O104_H4_str_LB226692__.RAST.CDS.2596

14. Phosphoglycolate Phosphatase, EC 3.1.3.18
   2-phosphonatoglycolate(3-) + H2O → glycolate + phosphate  (cytosol)
   Genes: Escherichia_coli_O104_H4_str_LB226692__.RAST.CDS.1901

15. (R,R)-tartrate carboxy-lyase (D-glycerate-forming), irreversible
   H+ + L-tartrate → CO2 + D-glycerate  (cytosol)
   Genes: Escherichia_coli_O104_H4_str_LB226692__.RAST.CDS.3725 and Escherichia_coli_O104_H4_str_LB226692__.RAST.CDS.3725

16. L(+)-tartrate dehydratase, EC 4.2.1.32
   L-tartrate → H2O + Oxaloacetate  (cytosol)
   Genes: Escherichia_coli_O104_H4_str_LB226692__.RAST.CDS.2206 or Escherichia_coli_O104_H4_str_LB226692__.RAST.CDS.2207

17. tartrate dehydrogenase, EC 1.1.1.93
   NAD+ + L-tartrate ⇌ H+ + NADH + Oxaloglycolate  (cytosol)
   Genes: Escherichia_coli_O104_H4_str_LB226692__.RAST.CDS.3725 and Escherichia_coli_O104_H4_str_LB226692__.RAST.CDS.3725

18. meso-Tartaric acid:NAD+ oxidoreductase, EC 1.1.1.93
   NAD+ + meso-Tartrate ⇌ H+ + NADH + Oxaloglycolate  (cytosol)
   Genes: Escherichia_coli_O104_H4_str_LB226692__.RAST.CDS.3725 and Escherichia_coli_O104_H4_str_LB226692__.RAST.CDS.3725

Subsystem: Glyoxylate and dicarboxylate metabolism